Biosynthesis of cofactors - Anoxybacterium hadale
KEGG pathway ahad01240
Organism: Anoxybacterium hadale (Prokaryotes > Bacteria > Clostridia > Anoxybacterium)
Genes are placed on KEGG's reference pathway by orthology. The organism may not use every step.
Only part of this genome's gene assignments is listed here.
Class: Pathway map

Lipoic acid biosynthesis, plants and bacteria, octanoyl-ACP => dihydrolipoyl-E2/H (module M00881, complete in this genome)
1) Octanoyl-[acp] => [Lipoyl-carrier protein E2]-N6-octanoyl-L-lysine. Octanoyl-[acp] + Lipoyl-carrier protein E2 <=> [Lipoyl-carrier protein E2]-N6-octanoyl-L-lysine + Acyl-carrier protein (R12427, EC 2.3.1.181). Catalysed by lipoyl(octanoyl) transferase: lipB (FRZ06_18570).
2) [Lipoyl-carrier protein E2]-N6-octanoyl-L-lysine => Enzyme N6-(dihydrolipoyl)lysine. [Lipoyl-carrier protein E2]-N6-octanoyl-L-lysine + [Fe-S] cluster scaffold protein carrying a [4Fe-4S]2+ cluster + 2 S-Adenosyl-L-methionine + 2 Reduced [2Fe-2S] ferredoxin + 8 H+ <=> Enzyme N6-(dihydrolipoyl)lysine + [Fe-S] cluster scaffold protein + 2 Hydrogen sulfide + 4 Fe2+ + 2 L-Methionine + 2 5'-Deoxyadenosine + 2 Oxidized [2Fe-2S] ferredoxin (R12423, EC 2.8.1.8). Catalysed by lipoyl synthase: lipA (FRZ06_18575).
3) From the substrate of step 1: Octanoyl-[acp] => [Glycine cleavage system H]-N6-octanoyl-L-lysine. Octanoyl-[acp] + Glycine cleavage system H <=> [Glycine cleavage system H]-N6-octanoyl-L-lysine + Acyl-carrier protein (R12428, EC 2.3.1.181). Catalysed by lipoyl(octanoyl) transferase: lipB.
4) [Glycine cleavage system H]-N6-octanoyl-L-lysine => Dihydrolipoylprotein. [Glycine cleavage system H]-N6-octanoyl-L-lysine + [Fe-S] cluster scaffold protein carrying a [4Fe-4S]2+ cluster + 2 S-Adenosyl-L-methionine + 2 Reduced [2Fe-2S] ferredoxin + 8 H+ <=> Dihydrolipoylprotein + [Fe-S] cluster scaffold protein + 2 Hydrogen sulfide + 4 Fe2+ + 2 L-Methionine + 2 5'-Deoxyadenosine + 2 Oxidized [2Fe-2S] ferredoxin (R12424, EC 2.8.1.8). Catalysed by lipoyl synthase: lipA.

Coenzyme A biosynthesis, pantothenate => CoA (module M00120, complete in this genome)
1) Pantothenate => D-4'-Phosphopantothenate. Reaction R03018.
2) D-4'-Phosphopantothenate => (R)-4'-Phosphopantothenoyl-L-cysteine. CTP + D-4'-Phosphopantothenate + L-Cysteine <=> CMP + Diphosphate + (R)-4'-Phosphopantothenoyl-L-cysteine (R04231, EC 6.3.2.5). Catalysed by phosphopantothenate---cysteine ligase (CTP): FRZ06_08695.
3) (R)-4'-Phosphopantothenoyl-L-cysteine => Pantetheine 4'-phosphate. (R)-4'-Phosphopantothenoyl-L-cysteine <=> Pantetheine 4'-phosphate + CO2 (R03269, EC 4.1.1.36). Catalysed by phosphopantothenoylcysteine decarboxylase: coaBC (FRZ06_08690).
4) Pantetheine 4'-phosphate => Dephospho-CoA. ATP + Pantetheine 4'-phosphate <=> Diphosphate + Dephospho-CoA (R03035, EC 2.7.7.3). Catalysed by pantetheine-phosphate adenylyltransferase: coaD (FRZ06_05280).
5) Dephospho-CoA => CoA. Reaction R00130.

Cobalamin biosynthesis, aerobic, uroporphyrinogen III => precorrin 2 => cobyrinate a,c-diamide (module M00925, partly present)
1) Uroporphyrinogen III => Precorrin 2. 2 S-Adenosyl-L-methionine + Uroporphyrinogen III <=> 2 S-Adenosyl-L-homocysteine + Precorrin 2 (R03194, EC 2.1.1.107). Catalysed by uroporphyrinogen III methyltransferase / synthase: cobA (FRZ06_09610).
2) Precorrin 2 => Precorrin 3A. S-Adenosyl-L-methionine + Precorrin 2 <=> S-Adenosyl-L-homocysteine + Precorrin 3A + H+ (R03948, EC 2.1.1.130). Catalysed by precorrin-2/cobalt-factor-2 C20-methyltransferase: cobI (FRZ06_09640).
3) Precorrin 3A => Precorrin 3B. Reaction R05217.
4) Precorrin 3B => Precorrin 4. S-Adenosyl-L-methionine + Precorrin 3B <=> S-Adenosyl-L-homocysteine + Precorrin 4 (R05180, EC 2.1.1.131). Catalysed by precorrin-3B C17-methyltransferase / cobalt-factor III methyltransferase: cobJ (FRZ06_09625).
5) Precorrin 4 => Precorrin 5. S-Adenosyl-L-methionine + Precorrin 4 <=> S-Adenosyl-L-homocysteine + Precorrin 5 (R05181, EC 2.1.1.133). Catalysed by precorrin-4/cobalt-precorrin-4 C11-methyltransferase: cobM (FRZ06_09635).
6) Precorrin 5 => Precorrin 6X. Reaction R05219.
7) Precorrin 6X => Precorrin 6Y. Precorrin 6Y + NADP+ <=> Precorrin 6X + NADPH + H+ (R05150, EC 1.3.1.54). Catalysed by precorrin-6A/cobalt-precorrin-6A reductase: cobK (FRZ06_09620).
8) Precorrin 6Y => Precorrin 8X. 2 S-Adenosyl-L-methionine + Precorrin 6Y <=> 2 S-Adenosyl-L-homocysteine + Precorrin 8X + CO2 (R05149, EC 2.1.1.132). Catalysed by precorrin-6B C5,15-methyltransferase / cobalt-precorrin-6B C5,C15-methyltransferase: cbiE (FRZ06_09565).
9) Precorrin 8X => Hydrogenobyrinate. Reaction R05177.
10) Hydrogenobyrinate => Hydrogenobyrinate a,c diamide. Reaction R05224.
11) Hydrogenobyrinate a,c diamide => Cob(II)yrinate a,c diamide. Reaction R05227.

Siroheme biosynthesis, glutamyl-tRNA => siroheme (module M00846, partly present)
1) L-Glutamyl-tRNA(Glu) => (S)-4-Amino-5-oxopentanoate. L-Glutamyl-tRNA(Glu) + NADPH + H+ <=> (S)-4-Amino-5-oxopentanoate + tRNA(Glu) + NADP+ (R04109, EC 1.2.1.70). Catalysed by glutamyl-tRNA reductase: hemA (FRZ06_09630).
2) (S)-4-Amino-5-oxopentanoate => 5-Aminolevulinate. Reaction R02272.
3) 5-Aminolevulinate => Porphobilinogen. 2 5-Aminolevulinate <=> Porphobilinogen + 2 H2O (R00036, EC 4.2.1.24). Catalysed by porphobilinogen synthase: hemB (FRZ06_09575).
4) Porphobilinogen => Hydroxymethylbilane. 4 Porphobilinogen + H2O <=> Hydroxymethylbilane + 4 Ammonia (R00084, EC 2.5.1.61). Catalysed by hydroxymethylbilane synthase: hemC (FRZ06_09615).
5) Hydroxymethylbilane => Uroporphyrinogen III. Hydroxymethylbilane <=> Uroporphyrinogen III + H2O (R03165, EC 4.2.1.75). Catalysed by uroporphyrinogen III methyltransferase / synthase: cobA.
6) Uroporphyrinogen III => Precorrin 2. Reaction R03194 (cobA), as in step 1 of module M00925.
7) Precorrin 2 => Sirohydrochlorin. Reaction R03947.
8) Sirohydrochlorin => Siroheme. Reaction R02864.

Further reactions
Cobalt-sirohydrochlorin => Cobalt-factor III. Cobalt-sirohydrochlorin + S-Adenosyl-L-methionine <=> Cobalt-factor III + S-Adenosyl-L-homocysteine (R05808, EC 2.1.1.151). Catalysed by precorrin-2/cobalt-factor-2 C20-methyltransferase: cobI.
Cobalt-factor III => Cobalt-precorrin 4. S-Adenosyl-L-methionine + Cobalt-factor III + Reduced acceptor <=> S-Adenosyl-L-homocysteine + Cobalt-precorrin 4 + Acceptor (R11580, EC 2.1.1.272). Catalysed by precorrin-3B C17-methyltransferase / cobalt-factor III methyltransferase: cobJ.
Cobalt-precorrin 4 => Cobalt-precorrin 5A. Cobalt-precorrin 4 + S-Adenosyl-L-methionine <=> Cobalt-precorrin 5A + S-Adenosyl-L-homocysteine (R05810, EC 2.1.1.271). Catalysed by precorrin-4/cobalt-precorrin-4 C11-methyltransferase: cobM.
Cobalt-precorrin 5B => Cobalt-precorrin 6. Cobalt-precorrin 5B + S-Adenosyl-L-methionine <=> Cobalt-precorrin 6 + S-Adenosyl-L-homocysteine (R07773, EC 2.1.1.195). Catalysed by cobalt-precorrin-5B (C1)-methyltransferase: cbiD (FRZ06_09645).
Cobalt-precorrin 6 => Cobalt-dihydro-precorrin 6. Cobalt-precorrin 6 + NADH + H+ <=> Cobalt-dihydro-precorrin 6 + NAD+ (R05812, EC 1.3.1.106). Catalysed by precorrin-6A/cobalt-precorrin-6A reductase: cobK.
Cobalt-dihydro-precorrin 6 => Cobalt-precorrin 7. Cobalt-dihydro-precorrin 6 + S-Adenosyl-L-methionine <=> Cobalt-precorrin 7 + S-Adenosyl-L-homocysteine + CO2 (R07774, EC 2.1.1.196). Catalysed by precorrin-6B C5,15-methyltransferase / cobalt-precorrin-6B C5,C15-methyltransferase: cbiE.
Cobalt-precorrin 7 => Cobalt-precorrin 8. Cobalt-precorrin 7 + S-Adenosyl-L-methionine <=> Cobalt-precorrin 8 + S-Adenosyl-L-homocysteine (R07775, EC 2.1.1.289). Catalysed by precorrin-6B C5,15-methyltransferase / cobalt-precorrin-6B C5,C15-methyltransferase: cbiE.
Malonyl-[acp] methyl ester => 3-Ketoglutaryl-[acp] methyl ester. Malonyl-[acp] methyl ester + Malonyl-[acyl-carrier protein] <=> 3-Ketoglutaryl-[acp] methyl ester + CO2 + Acyl-carrier protein (R10115, EC 2.3.1.179). Catalysed by 3-oxoacyl-[acyl-carrier-protein] synthase II: fabF (FRZ06_15480).
Glutaryl-[acp] methyl ester => 3-Ketopimeloyl-[acp] methyl ester. Glutaryl-[acp] methyl ester + Malonyl-[acyl-carrier protein] <=> 3-Ketopimeloyl-[acp] methyl ester + CO2 + Acyl-carrier protein (R10119, EC 2.3.1.179). Catalysed by 3-oxoacyl-[acyl-carrier-protein] synthase II: fabF.
2,5-Diamino-6-(5-phospho-D-ribosylamino)pyrimidin-4(3H)-one => 5-Amino-6-(5'-phosphoribosylamino)uracil. 2,5-Diamino-6-(5-phospho-D-ribosylamino)pyrimidin-4(3H)-one + H2O <=> 5-Amino-6-(5'-phosphoribosylamino)uracil + Ammonia (R03459, EC 3.5.4.26). Catalysed by diaminohydroxyphosphoribosylaminopyrimidine deaminase / 5-amino-6-(5-phosphoribosylamino)uracil reductase: ribD (FRZ06_19180).
5-Amino-6-(5'-phosphoribosylamino)uracil => 5-Amino-6-(5'-phospho-D-ribitylamino)uracil. 5-Amino-6-(5'-phospho-D-ribitylamino)uracil + NADP+ <=> 5-Amino-6-(5'-phosphoribosylamino)uracil + NADPH + H+ (R03458, EC 1.1.1.193). Catalysed by diaminohydroxyphosphoribosylaminopyrimidine deaminase / 5-amino-6-(5-phosphoribosylamino)uracil reductase: ribD.
Adenylyl-[sulfur-carrier protein] => Thiocarboxy-[sulfur-carrier protein]. [Enzyme]-S-sulfanylcysteine + Adenylyl-[sulfur-carrier protein] + Reduced acceptor <=> AMP + Thiocarboxy-[sulfur-carrier protein] + [Enzyme]-cysteine + Acceptor (R07461, EC 2.8.1.4). Catalysed by tRNA uracil 4-sulfurtransferase: thiI (FRZ06_07245).
L-Tyrosine => Iminoglycine. L-Tyrosine + S-Adenosyl-L-methionine + Reduced acceptor <=> Iminoglycine + 4-Cresol + 5'-Deoxyadenosine + L-Methionine + Acceptor (R10246, EC 4.1.99.19). Catalysed by 2-iminoacetate synthase: hydG (FRZ06_18670).
4-Amino-2-methyl-5-(phosphooxymethyl)pyrimidine => 4-Amino-5-hydroxymethyl-2-methylpyrimidine diphosphate. ATP + 4-Amino-2-methyl-5-(phosphooxymethyl)pyrimidine <=> ADP + 4-Amino-5-hydroxymethyl-2-methylpyrimidine diphosphate (R04509, EC 2.7.4.7). Catalysed by hydroxymethylpyrimidine/phosphomethylpyrimidine kinase: thiD (FRZ06_07665).
4-Amino-5-hydroxymethyl-2-methylpyrimidine diphosphate + 2-(2-Carboxy-4-methylthiazol-5-yl)ethyl phosphate => Thiamin monophosphate. 4-Amino-5-hydroxymethyl-2-methylpyrimidine diphosphate + 2-(2-Carboxy-4-methylthiazol-5-yl)ethyl phosphate <=> Thiamin monophosphate + Diphosphate + CO2 (R10712, EC 2.5.1.3). Catalysed by thiamine-phosphate pyrophosphorylase: thiE (FRZ06_07675).
Adenosyl cobyrinate hexaamide => Adenosyl cobinamide. ATP + Adenosyl cobyrinate hexaamide + (R)-1-Aminopropan-2-ol <=> ADP + Orthophosphate + Adenosyl cobinamide (R07302, EC 6.3.1.10). Catalysed by adenosylcobinamide-phosphate synthase: cobD (FRZ06_09605).
Adenosyl cobyrinate hexaamide => Adenosyl cobinamide phosphate. Adenosyl cobyrinate hexaamide + D-1-Aminopropan-2-ol O-phosphate + ATP <=> Adenosyl cobinamide phosphate + ADP + Orthophosphate (R06529, EC 6.3.1.10). Catalysed by adenosylcobinamide-phosphate synthase: cobD.
Dimethylbenzimidazole => N1-(5-Phospho-alpha-D-ribosyl)-5,6-dimethylbenzimidazole. Nicotinate D-ribonucleotide + Dimethylbenzimidazole <=> Nicotinate + N1-(5-Phospho-alpha-D-ribosyl)-5,6-dimethylbenzimidazole + H+ (R04148, EC 2.4.2.21). Catalysed by nicotinate-nucleotide--dimethylbenzimidazole phosphoribosyltransferase: cobT (FRZ06_09555).
Deamino-NAD+ => NAD+. ATP + Deamino-NAD+ + L-Glutamine + H2O <=> AMP + Diphosphate + NAD+ + L-Glutamate (R00257, EC 6.3.5.1). Catalysed by NAD+ synthase (glutamine-hydrolysing): FRZ06_13475.
2-Oxo-3-hydroxy-4-phosphobutanoate <=> O-Phospho-4-hydroxy-L-threonine. O-Phospho-4-hydroxy-L-threonine + 2-Oxoglutarate <=> 2-Oxo-3-hydroxy-4-phosphobutanoate + L-Glutamate (R05085, EC 2.6.1.52). Catalysed by phosphoserine aminotransferase: serC (FRZ06_12070).
3-Methyl-2-oxobutanoic acid => 2-Dehydropantoate. 5,10-Methylenetetrahydrofolate + 3-Methyl-2-oxobutanoic acid + H2O <=> Tetrahydrofolate + 2-Dehydropantoate (R01226, EC 2.1.2.11). Catalysed by 3-methyl-2-oxobutanoate hydroxymethyltransferase: panB (FRZ06_04320).
L-Glutamine => Carbamoyl phosphate. 2 ATP + L-Glutamine + HCO3- + H2O <=> 2 ADP + Orthophosphate + L-Glutamate + Carbamoyl phosphate (R00575, EC 6.3.5.5). Catalysed by carbamoyl-phosphate synthase small subunit: carA (FRZ06_20350).
Carbamoyl phosphate => N-Carbamoyl-L-aspartate. Carbamoyl phosphate + L-Aspartate <=> Orthophosphate + N-Carbamoyl-L-aspartate (R01397, EC 2.1.3.2). Catalysed by aspartate carbamoyltransferase catalytic subunit: pyrB (FRZ06_02345).
(S)-Dihydroorotate => Orotate. (S)-Dihydroorotate + NAD+ <=> Orotate + H+ + NADH (R01869, EC 1.3.1.14). Catalysed by dihydroorotate dehydrogenase electron transfer subunit: FRZ06_02365.
Orotate + 5-Phospho-alpha-D-ribose 1-diphosphate => Orotidine 5'-phosphate. Orotidine 5'-phosphate + Diphosphate <=> Orotate + 5-Phospho-alpha-D-ribose 1-diphosphate (R01870, EC 2.4.2.10). Catalysed by orotate phosphoribosyltransferase: pyrE (FRZ06_02375).
Orotidine 5'-phosphate => UMP. Orotidine 5'-phosphate <=> UMP + CO2 (R00965, EC 4.1.1.23). Catalysed by orotidine-5'-phosphate decarboxylase: pyrF (FRZ06_02360).
Dethiobiotin => Biotin. Dethiobiotin + Sulfur donor + 2 S-Adenosyl-L-methionine + 2 e- + 2 H+ <=> Biotin + 2 L-Methionine + 2 5'-Deoxyadenosine (R01078, EC 2.8.1.6). Catalysed by biotin synthase: bioB (FRZ06_15165), hydE (FRZ06_18675).
GTP => (8S)-3',8-Cyclo-7,8-dihydroguanosine 5'-triphosphate. GTP + S-Adenosyl-L-methionine + Reduced acceptor <=> (8S)-3',8-Cyclo-7,8-dihydroguanosine 5'-triphosphate + 5'-Deoxyadenosine + L-Methionine + Acceptor (R09394, EC 4.1.99.22). Catalysed by GTP 3',8-cyclase: moaA (FRZ06_20905).
(8S)-3',8-Cyclo-7,8-dihydroguanosine 5'-triphosphate => Precursor Z. (8S)-3',8-Cyclo-7,8-dihydroguanosine 5'-triphosphate + H2O <=> Precursor Z + Diphosphate (R11372, EC 4.6.1.17). Catalysed by cyclic pyranopterin monophosphate synthase: moaC (FRZ06_20910).
UTP => CTP. ATP + UTP + Ammonia <=> ADP + Orthophosphate + CTP (R00571, EC 6.3.4.2). Catalysed by CTP synthase: FRZ06_20300.
UTP => CTP. ATP + UTP + L-Glutamine + H2O <=> ADP + Orthophosphate + CTP + L-Glutamate (R00573, EC 6.3.4.2). Catalysed by CTP synthase: FRZ06_20300.
10-Formyltetrahydrofolate => Tetrahydrofolate. Tetrahydrofolate + Formate + ATP <=> ADP + Orthophosphate + 10-Formyltetrahydrofolate (R00943, EC 6.3.4.3). Catalysed by formate--tetrahydrofolate ligase: FRZ06_04295.
4-Methyl-5-(2-phosphooxyethyl)thiazole + 4-Amino-5-hydroxymethyl-2-methylpyrimidine diphosphate => Thiamin monophosphate. 4-Amino-5-hydroxymethyl-2-methylpyrimidine diphosphate + 4-Methyl-5-(2-phosphooxyethyl)thiazole <=> Diphosphate + Thiamin monophosphate (R03223, EC 2.5.1.3). Catalysed by thiamine-phosphate pyrophosphorylase: thiE.
4-Amino-5-hydroxymethyl-2-methylpyrimidine => 4-Amino-2-methyl-5-(phosphooxymethyl)pyrimidine. ATP + 4-Amino-5-hydroxymethyl-2-methylpyrimidine <=> ADP + 4-Amino-2-methyl-5-(phosphooxymethyl)pyrimidine (R03471, EC 2.7.1.49). Catalysed by hydroxymethylpyrimidine/phosphomethylpyrimidine kinase: thiD.
5-(2-Hydroxyethyl)-4-methylthiazole => 4-Methyl-5-(2-phosphooxyethyl)thiazole. ATP + 5-(2-Hydroxyethyl)-4-methylthiazole <=> ADP + 4-Methyl-5-(2-phosphooxyethyl)thiazole (R04448, EC 2.7.1.50). Catalysed by hydroxyethylthiazole kinase: thiM (FRZ06_07680).
Enzyme N6-(dihydrolipoyl)lysine <=> Enzyme N6-(lipoyl)lysine. Enzyme N6-(dihydrolipoyl)lysine + NAD+ <=> Enzyme N6-(lipoyl)lysine + NADH + H+ (R07618, EC 1.8.1.4). Catalysed by dihydrolipoyl dehydrogenase: lpdA (FRZ06_01825), lpdA (FRZ06_05670), lpdA (FRZ06_13440), lpdA (FRZ06_19655).

Modules complete in this genome
Coenzyme A biosynthesis, pantothenate => CoA (M00120)
Cobalamin biosynthesis, cobyrinate a,c-diamide => cobalamin (M00122)
Lipoic acid biosynthesis, plants and bacteria, octanoyl-ACP => dihydrolipoyl-E2/H (M00881)
